blankName (saracardoso/Metabolic_Models): Carnitine shuttle (cytosolic)
Organism: Homo sapiens
56 reactions and 3 genes.

1. MAR02591, EC 2.3.1.21
   CoA + O-acetylcarnitine -> acetyl-CoA + L-carnitine  (cytosol)
   Genes: CPT1A or CPT1C or CPT1B
   Evidence: PMID 14598172, 2351134, 6361812, 8132483 Closed in the default model.

2. MAR00159, EC 2.3.1.21
   butyryl-CoA + L-carnitine <-> CoA + O-butanoylcarnitine  (cytosol)
   Genes: CPT1A or CPT1C or CPT1B
   Evidence: PMID 12133002, 4475632, 5810070

3. MAR02599, EC 2.3.1.21
   CoA + malonyl-carnitin <-> L-carnitine + malonyl-CoA  (cytosol)
   Genes: CPT1A or CPT1C or CPT1B
   Evidence: PMID 1735445, 1988962, 2355017, 6361812, 7892212

4. MAR02602, EC 2.3.1.21
   CoA + dodecanoylcarnitine <-> lauroyl-CoA + L-carnitine  (cytosol)
   Genes: CPT1A or CPT1C or CPT1B

5. MAR02605, EC 2.3.1.21
   CoA + tridecanoylcarnitine <-> L-carnitine + tridecanoyl-CoA  (cytosol)
   Genes: CPT1A or CPT1C or CPT1B

6. MAR02611, EC 2.3.1.21
   (9E)-tetradecenoyl-CoA + L-carnitine <-> CoA + tetradecenoylcarnitine(5)  (cytosol)
   Genes: CPT1A or CPT1C or CPT1B

7. MAR02614, EC 2.3.1.21
   (7Z)-tetradecenoyl-CoA + L-carnitine <-> CoA + tetradecenoylcarnitine(7)  (cytosol)
   Genes: CPT1A or CPT1C or CPT1B

8. MAR02620, EC 2.3.1.21
   5-tetradecenoyl-CoA + L-carnitine <-> CoA + tetradecenoylcarnitine(9)  (cytosol)
   Genes: CPT1A or CPT1C or CPT1B

9. MAR02623, EC 2.3.1.21
   CoA + pentadecanoylcarnitine <-> L-carnitine + pentadecanoyl-CoA  (cytosol)
   Genes: CPT1A or CPT1C or CPT1B

10. MAR02633, EC 2.3.1.21
   7-hexadecenoyl-CoA + L-carnitine <-> CoA + hexadecenoylcarnitine(9)  (cytosol)
   Genes: CPT1A or CPT1C or CPT1B

11. MAR02636, EC 2.3.1.21
   CoA + palmitoleoyl-carnitine <-> L-carnitine + palmitoleoyl-CoA  (cytosol)
   Genes: CPT1A or CPT1C or CPT1B
   Evidence: PMID 1735445, 1988962, 2355017, 6361812, 7892212

12. MAR02642, EC 2.3.1.21
   CoA + heptadecanoylcarnitine <-> heptadecanoyl-CoA + L-carnitine  (cytosol)
   Genes: CPT1A or CPT1C or CPT1B

13. MAR02648, EC 2.3.1.21
   (10Z)-heptadecenoyl-CoA + L-carnitine <-> CoA + heptadecenoylcarnitine(7)  (cytosol)
   Genes: CPT1A or CPT1C or CPT1B

14. MAR02651, EC 2.3.1.21
   9-heptadecenoyl-CoA + L-carnitine <-> CoA + heptadecenoylcarnitine(8)  (cytosol)
   Genes: CPT1A or CPT1C or CPT1B

15. MAR02654, EC 2.3.1.21
   CoA + stearoylcarnitine <-> L-carnitine + stearoyl-CoA  (cytosol)
   Genes: CPT1A or CPT1C or CPT1B

16. MAR02657, EC 2.3.1.21
   (13Z)-octadecenoyl-CoA + L-carnitine <-> CoA + octadecenoylcarnitine(5)  (cytosol)
   Genes: CPT1A or CPT1C or CPT1B

17. MAR02660, EC 2.3.1.21
   CoA + octadecenoylcarnitine(7) <-> cis-vaccenoyl-CoA + L-carnitine  (cytosol)
   Genes: CPT1A or CPT1C or CPT1B

18. MAR02663, EC 2.3.1.21
   CoA + L-oleoylcarnitine <-> L-carnitine + oleoyl-CoA  (cytosol)
   Genes: CPT1A or CPT1C or CPT1B
   Evidence: PMID 1735445, 1988962, 2355017, 6361812, 7892212

19. MAR02666, EC 2.3.1.21
   (9E)-octadecenoyl-CoA + L-carnitine <-> (9E)-octadecenoylcarnitine + CoA  (cytosol)
   Genes: CPT1A or CPT1C or CPT1B

20. MAR02669, EC 2.3.1.21
   (7Z)-octadecenoyl-CoA + L-carnitine <-> CoA + octadecenoylcarnitine(11)  (cytosol)
   Genes: CPT1A or CPT1C or CPT1B

21. MAR02672, EC 2.3.1.21
   (6Z,9Z)-octadecadienoyl-CoA + L-carnitine <-> (6Z,9Z)-octadecadienoylcarnitine + CoA  (cytosol)
   Genes: CPT1A or CPT1C or CPT1B

22. MAR02675, EC 2.3.1.21
   CoA + nonadecanoylcarnitine <-> L-carnitine + nonadecanoyl-CoA  (cytosol)
   Genes: CPT1A or CPT1C or CPT1B

23. MAR02678, EC 2.3.1.21
   CoA + eicosanoylcarnitine <-> eicosanoyl-CoA + L-carnitine  (cytosol)
   Genes: CPT1A or CPT1C or CPT1B

24. MAR02681, EC 2.3.1.21
   (13Z)-eicosenoyl-CoA + L-carnitine <-> CoA + eicosenoylcarnitine(7)  (cytosol)
   Genes: CPT1A or CPT1C or CPT1B

25. MAR02684, EC 2.3.1.21
   (11Z)-eicosenoyl-CoA + L-carnitine <-> CoA + eicosenoylcarnitine(9)  (cytosol)
   Genes: CPT1A or CPT1C or CPT1B

26. MAR02687, EC 2.3.1.21
   9-eicosenoyl-CoA + L-carnitine <-> CoA + eicosenoylcarnitine(11)  (cytosol)
   Genes: CPT1A or CPT1C or CPT1B

27. MAR02690, EC 2.3.1.21
   (8Z,11Z)-eicosadienoyl-CoA + L-carnitine <-> (8Z,11Z)-eicosadienoylcarnitine + CoA  (cytosol)
   Genes: CPT1A or CPT1C or CPT1B

28. MAR02693, EC 2.3.1.21
   (5Z,8Z,11Z)-eicosatrienoyl-CoA + L-carnitine <-> (5Z,8Z,11Z)-eicosatrienoylcarnitine + CoA  (cytosol)
   Genes: CPT1A or CPT1C or CPT1B

29. MAR02699, EC 2.3.1.21
   CoA + heneicosanoylcarnitine <-> heneicosanoyl-CoA + L-carnitine  (cytosol)
   Genes: CPT1A or CPT1C or CPT1B

30. MAR02702, EC 2.3.1.21
   CoA + docosanoylcarnitine <-> docosanoyl-CoA + L-carnitine  (cytosol)
   Genes: CPT1A or CPT1C or CPT1B

31. MAR02705, EC 2.3.1.21
   (13Z)-docosenoyl-CoA + L-carnitine <-> CoA + docosenoylcarnitine  (cytosol)
   Genes: CPT1A or CPT1C or CPT1B

32. MAR02708, EC 2.3.1.21
   (11Z)-docosenoyl-CoA + L-carnitine <-> CoA + docosenoylcarnitine(11)  (cytosol)
   Genes: CPT1A or CPT1C or CPT1B

33. MAR02711, EC 2.3.1.21
   CoA + octadecatrienoylcarnitine <-> L-carnitine + linolenoyl-CoA  (cytosol)
   Genes: CPT1A or CPT1C or CPT1B

34. MAR02714, EC 2.3.1.21
   (6Z,9Z,12Z,15Z)-octadecatetraenoyl-CoA + L-carnitine <-> (6Z,9Z,12Z,15Z)-octadecatetraenoylcarnitine + CoA  (cytosol)
   Genes: CPT1A or CPT1C or CPT1B

35. MAR02717, EC 2.3.1.21
   (8Z,11Z,14Z,17Z)-eicosatetraenoyl-CoA + L-carnitine <-> (8Z,11Z,14Z,17Z)-eicosatetraenoylcarnitine + CoA  (cytosol)
   Genes: CPT1A or CPT1C or CPT1B

36. MAR02720, EC 2.3.1.21
   (5Z,8Z,11Z,14Z,17Z)-eicosapentaenoyl-CoA + L-carnitine -> (5Z,8Z,11Z,14Z,17Z)-eicosapentaenoylcarnitine + CoA  (cytosol)
   Genes: CPT1A or CPT1C or CPT1B Closed in the default model.

37. MAR02726, EC 2.3.1.21
   (7Z,10Z,13Z,16Z,19Z)-docosapentaenoyl-CoA + L-carnitine <-> (7Z,10Z,13Z,16Z,19Z)-docosapentaenoylcarnitine + CoA  (cytosol)
   Genes: CPT1A or CPT1C or CPT1B

38. MAR02730, EC 2.3.1.21
   (4Z,7Z,10Z,13Z,16Z,19Z)-docosahexaenoyl-CoA + L-carnitine -> CoA + docosahexaenoylcarnitine  (cytosol)
   Genes: CPT1A or CPT1C or CPT1B Closed in the default model.

39. MAR02733, EC 2.3.1.21
   (11Z,14Z,17Z)-eicosatrienoyl-CoA + L-carnitine <-> (11Z,14Z,17Z)-eicosatrienoylcarnitine + CoA  (cytosol)
   Genes: CPT1A or CPT1C or CPT1B

40. MAR02736, EC 2.3.1.21
   13,16,19-docosatrienoyl-CoA + L-carnitine <-> 13,16,19-docosatrienoylcarnitine + CoA  (cytosol)
   Genes: CPT1A or CPT1C or CPT1B

41. MAR02739, EC 2.3.1.21
   10,13,16,19-docosatetraenoyl-CoA + L-carnitine <-> 10,13,16,19-docosatetraenoylcarnitine + CoA  (cytosol)
   Genes: CPT1A or CPT1C or CPT1B

42. MAR02742, EC 2.3.1.21
   CoA + linoleic-carnitine <-> L-carnitine + linoleoyl-CoA  (cytosol)
   Genes: CPT1A or CPT1C or CPT1B
   Evidence: PMID 1735445, 1988962, 2355017, 6361812, 7892212

43. MAR02746, EC 2.3.1.21
   CoA + gamma-linolenoylcarnitine <-> gamma-linolenoyl-CoA + L-carnitine  (cytosol)
   Genes: CPT1A or CPT1C or CPT1B

44. MAR02752, EC 2.3.1.21
   CoA + eicosatrienoylcarnitine <-> dihomo-gamma-linolenoyl-CoA + L-carnitine  (cytosol)
   Genes: CPT1A or CPT1C or CPT1B

45. MAR02755, EC 2.3.1.21
   arachidonyl-carnitine + CoA <-> arachidonyl-CoA + L-carnitine  (cytosol)
   Genes: CPT1A or CPT1C or CPT1B
   Evidence: PMID 1735445, 1988962, 2355017, 6361812, 7892212

46. MAR02759, EC 2.3.1.21
   (7Z,10Z,13Z,16Z)-docosatetraenoyl-CoA + L-carnitine <-> CoA + ocosatetraenoylcarnitine  (cytosol)
   Genes: CPT1A or CPT1C or CPT1B

47. MAR02762, EC 2.3.1.21
   (4Z,7Z,10Z,13Z,16Z)-docosapentaenoyl-CoA + L-carnitine <-> (4Z,7Z,10Z,13Z,16Z)-docosapentaenoylcarnitine + CoA  (cytosol)
   Genes: CPT1A or CPT1C or CPT1B

48. MAR02768, EC 2.3.1.21
   (11Z,14Z)-eicosadienoyl-CoA + L-carnitine <-> CoA + eicosadienoylcarnitine  (cytosol)
   Genes: CPT1A or CPT1C or CPT1B

49. MAR02771, EC 2.3.1.21
   (13Z,16Z)-docosadienoyl-CoA + L-carnitine <-> (13Z,16Z)-docosadienoylcarnitine + CoA + H+  (cytosol)
   Genes: CPT1A or CPT1C or CPT1B

50. MAR02774, EC 2.3.1.21
   10,13,16-docosatrienoyl-CoA + L-carnitine <-> 10,13,16-docosatrienoylcarnitine + CoA  (cytosol)
   Genes: CPT1A or CPT1C or CPT1B

51. MAR02877, EC 2.3.1.21
   12,15,18,21-tetracosatetraenoyl-CoA + L-carnitine <-> 12,15,18,21-tetracosatetraenoylcarnitine + CoA  (cytosol)
   Genes: CPT1A or CPT1C or CPT1B

52. MAR03032, EC 2.3.1.21
   CoA + L-octanoylcarnitine <-> L-carnitine + octanoyl-CoA  (cytosol)
   Genes: CPT1A or CPT1C or CPT1B
   Evidence: PMID 1735445, 1988962, 2355017, 6361812, 7892212

53. MAR03521
   4(R),8-dimethyl-nonanoyl-CoA + L-carnitine <-> 4,8-dimethylnonanoylcarnitine + CoA  (cytosol)

54. MAR02594, EC 2.3.1.21
   CoA + O-propanoylcarnitine -> L-carnitine + propanoyl-CoA  (cytosol)
   Genes: CPT1A or CPT1C or CPT1B
   Evidence: PMID 12133002, 4475632, 5810070 Closed in the default model.

55. MAR02608, EC 2.3.1.21
   CoA + tetradecanoylcarnitine -> L-carnitine + myristoyl-CoA  (cytosol)
   Genes: CPT1A or CPT1C or CPT1B Closed in the default model.

56. MAR02626, EC 2.3.1.21
   CoA + L-palmitoylcarnitine -> L-carnitine + palmitoyl-CoA  (cytosol)
   Genes: CPT1A or CPT1C or CPT1B
   Evidence: PMID 1735445, 1988962, 2355017, 6361812, 7892212, 14517221, 9691089, 11790793, 14711372, 11356169, 9344464 Closed in the default model.